Model Exported from COBRA Toolbox (emilpaulitz/PCM): MetaCyc:pentose phosphate pathway (non-oxidative branch) I
Organism: Arabidopsis thaliana
3 reactions and 8 genes.

- Ribulose 5-phosphate <-> Xylulose 5-phosphate in the chloroplast. D-Ribulose-5-phosphate 3-epimerase (EC 5.1.3.1), encoded by LOC115709910 or lcl_NC_044372.1_prot_XP_030494025.1_2034 or lcl_NC_044372.1_prot_XP_030494026.1_2035. Rhea 13677, 13678; KEGG R01529; MetaNetX MNXR104083.
- D-Fructose 6-phosphate + Glyceraldehyde 3-phosphate <-> 2 H+, proton + Xylulose 5-phosphate + Erythrose 4-phosphate in the chloroplast. D-Fructose 6-phosphate:D-glyceraldehyde-3-phosphate glycolaldehyde transferase (EC 2.2.1.1), encoded by LOC115705596 or lcl_NC_044371.1_prot_XP_030488830.1_2427 or lcl_NC_044371.1_prot_XP_030488832.1_2442. Rhea 27626, 27627; KEGG R01067; MetaNetX MNXR106812.
- 2 H+, proton + Glyceraldehyde 3-phosphate + Sedoheptulose 7-phosphate <-> D-Fructose 6-phosphate + Erythrose 4-phosphate in the chloroplast. sedoheptulose-7-phosphate:D-glyceraldehyde-3-phosphate glyceronetransferase (EC 2.2.1.2), encoded by LOC115712571 or lcl_NC_044373.1_prot_XP_030496730.1_1298. Rhea 17053, 17054; KEGG R08575; MetaNetX MNXR112107.